Cardiolipin Biosynthesis CL(a-13:0/a-25:0/i-18:0/i-16:0)[rac] (SMP0371553)

Organism: Homo sapiens
Category: Metabolite Pathway / Metabolic

Summary
Cardiolipin (CL) is an important component of the inner mitochondrial membrane where it constitutes about 20% of the total lipid composition. It is essential for the optimal function of numerous enzymes that are involved in mitochondrial energy metabolism (Wikipedia). Cardiolipin biosynthesis occurs mainly in the mitochondria, but there also exists an alternative synthesis route for CDP-diacylglycerol that takes place in the endoplasmic reticulum. This second route may supplement this pathway. All membrane-localized enzymes are coloured dark green in the image. First, dihydroxyacetone phosphate (or glycerone phosphate) from glycolysis is used by the cytosolic enzyme glycerol-3-phosphate dehydrogenase [NAD(+)] to synthesize sn-glycerol 3-phosphate. Second, the mitochondrial outer membrane enzyme glycerol-3-phosphate acyltransferase esterifies an acyl-group to the sn-1 position of sn-glycerol 3-phosphate to form 1-acyl-sn-glycerol 3-phosphate (lysophosphatidic acid or LPA). Third, the enzyme 1-acyl-sn-glycerol-3-phosphate acyltransferase converts LPA into phosphatidic acid (PA or 1,2-diacyl-sn-glycerol 3-phosphate) by esterifying an acyl-group to the sn-2 position of the glycerol backbone. PA is then transferred to the inner mitochondrial membrane to continue cardiolipin synthesis. Fourth, magnesium-dependent phosphatidate cytidylyltransferase catalyzes the conversion of PA into CDP-diacylglycerol. Fifth, CDP-diacylglycerol--glycerol-3-phosphate 3-phosphatidyltransferase synthesizes phosphatidylglycerophosphate (PGP). Sixth, phosphatidylglycerophosphatase and protein-tyrosine phosphatase dephosphorylates PGP to form phosphatidylglycerol (PG). Last, cardiolipin synthase catalyzes the synthesis of cardiolipin by transferring a phosphatidyl group from a second CDP-diacylglycerol to PG. It requires a divalent metal cation cofactor.

Proteins
Glycerol-3-phosphate dehydrogenase [NAD(+)], cytoplasmic (GPD1, P21695); 1-Acyl-sn-glycerol-3-phosphate acyltransferase epsilon (AGPAT5, Q9NUQ2); Phosphatidate cytidylyltransferase 2 (CDS2, O95674); CDP-diacylglycerol--glycerol-3-phosphate 3-phosphatidyltransferase, mitochondrial (PGS1, Q32NB8); Phosphatidylglycerophosphatase and protein-tyrosine phosphatase 1 (PTPMT1, Q8WUK0); Cardiolipin synthase (CRLS1, Q9UJA2); Glycerol-3-phosphate acyltransferase

Genes in the diagram
GPAM

Metabolites
Anteisopentacosanoyl-CoA; Anteisotridecanoyl-CoA; CDP-DG(a-13:0/a-25:0); CDP-DG(i-18:0/i-16:0); Coenzyme A; Cytidine monophosphate; Cytidine triphosphate; Dihydroxyacetone phosphate; Glycerol 3-phosphate; Hydrogen Ion; LysoPA(a-13:0/0:0); NAD; NADH; PA(a-13:0/a-25:0); PG(16:0/16:0); PGP(a-13:0/a-25:0); Phosphate; Pyrophosphate; Water

Reactions among these elements
1. Dihydroxyacetone phosphate + NADH => Glycerol 3-phosphate + NAD; catalysed by Glycerol-3-phosphate dehydrogenase [NAD(+)], cytoplasmic (GPD1)
2. Anteisotridecanoyl-CoA + Glycerol 3-phosphate => Coenzyme A + LysoPA(a-13:0/0:0); catalysed by Glycerol-3-phosphate acyltransferase (GPAM)
3. LysoPA(a-13:0/0:0) + Anteisopentacosanoyl-CoA => PA(a-13:0/a-25:0) + Coenzyme A; catalysed by 1-Acyl-sn-glycerol-3-phosphate acyltransferase epsilon (AGPAT5)
4. Cytidine triphosphate + PA(a-13:0/a-25:0) => Pyrophosphate + CDP-DG(a-13:0/a-25:0); catalysed by Phosphatidate cytidylyltransferase 2 (CDS2)
5. CDP-DG(a-13:0/a-25:0) + Glycerol 3-phosphate => PGP(a-13:0/a-25:0) + Cytidine monophosphate; catalysed by CDP-diacylglycerol--glycerol-3-phosphate 3-phosphatidyltransferase, mitochondrial (PGS1)

References
PMID 16678169, PMID 21173190, PMID 22409430, PMID 16460752, PMID 24549054, PMID 7772607, PMID 14702039, PMID 17974005